adipate degradation in an organism or community that the file does not name
Subsystem of 2775506928_genes (wtscott31/megasphaera-mjr8396c-gem), a genome-scale metabolic model of an organism or community that the file does not name. It holds 54 reactions and 11 genes.

1. Succinate:CoA ligase (ADP-forming), EC 6.2.1.5
   ATP + CoA + Succinate <-> Phosphate + ADP + Succinyl-CoA  (cytosol)
   KEGG R00405; MetaNetX MNXR104635

2. Succinyl-CoA:acetyl-CoA C-acyltransferase, EC 2.3.1.16, 2.3.1.9
   CoA + 3-Oxoadipyl-CoA -> Acetyl-CoA + Succinyl-CoA  (cytosol)
   Genes: 2776382512 or 2776382513
   KEGG R00829; MetaNetX MNXR94967

3. Propanoyl-CoA:(acceptor) 2,3-oxidoreductase, EC 1.3.8.1
   2 H+ + FAD + Propionyl-CoA -> Acrylyl-CoA + FADH2  (cytosol)
   Genes: 2776381470 or HMPREF3201_00478 or 2776382342 or 2776382577 or 2776383301 or 2776383347 or 2776383399
   KEGG R00924; MetaNetX MNXR103101

4. 3-Hydroxypropionyl-CoA hydro-lyase, EC 4.2.1.116
   3-Hydroxypropanoyl-CoA <-> H2O + Acrylyl-CoA  (cytosol)
   Genes: 2776381616
   KEGG R03045; MetaNetX MNXR100691

5. Palmitoyl-CoA:oxygen 2-oxidoreductase, EC 1.3.8.7
   H+ + FAD + Palmitoyl-CoA -> FADH2 + (2E)-Hexadecenoyl-CoA  (cytosol)
   Genes: 2776381470 or 2776382342 or 2776382577 or 2776383301 or 2776383347 or 2776383399
   KEGG R01279; MetaNetX MNXR95301

6. (S)-3-Hydroxyhexadecanoyl-CoA hydro-lyase, EC 4.2.1.74
   (S)-3-Hydroxyhexadecanoyl-CoA <-> H2O + (2E)-Hexadecenoyl-CoA  (cytosol)
   Genes: 2776381616
   KEGG R04738; MetaNetX MNXR97892

7. (S)-3-Hydroxybutanoyl-CoA:NAD+ oxidoreductase, EC 1.1.1.35
   NAD + (S)-3-Hydroxybutyryl-CoA <-> H+ + NADH + Acetoacetyl-CoA  (cytosol)
   Genes: 2776381615
   KEGG R01975; MetaNetX MNXR100541

8. Itaconate:CoA ligase (ADP-forming), EC 6.2.1.5
   H+ + ATP + CoA + Itaconate <-> Phosphate + ADP + Itaconyl-CoA  (cytosol)
   KEGG R02404; MetaNetX MNXR100884

9. Octanoyl-CoA:oxygen 2-oxidoreductase, EC 1.3.8.7
   H+ + FAD + Octanoyl-CoA <-> FADH2 + (2E)-Octenoyl-CoA  (cytosol)
   Genes: 2776381470 or 2776382342 or 2776382577 or 2776383301 or 2776383347 or 2776383399
   KEGG R03777; MetaNetX MNXR95304

10. (S)-Hydroxyoctanoyl-CoA hydro-lyase, EC 4.2.1.74
   (S)-Hydroxyoctanoyl-CoA <-> H2O + (2E)-Octenoyl-CoA  (cytosol)
   Genes: 2776381616
   KEGG R04746; MetaNetX MNXR97888

11. Lauroyl-CoA:(acceptor) 2,3-oxidoreductase, EC 1.3.8.7
   H+ + FAD + Lauroyl-CoA <-> FADH2 + (2E)-Dodecenoyl-CoA  (cytosol)
   Genes: 2776381470 or 2776382342 or 2776382577 or 2776383301 or 2776383347 or 2776383399
   KEGG R03857; MetaNetX MNXR95299

12. (S)-3-Hydroxydodecanoyl-CoA hydro-lyase, EC 4.2.1.74
   (S)-3-Hydroxydodecanoyl-CoA <-> H2O + (2E)-Dodecenoyl-CoA  (cytosol)
   Genes: 2776381616
   KEGG R04170; MetaNetX MNXR97890

13. Tetradecanoyl-CoA:(acceptor) 2,3-oxidoreductase, EC 1.3.8.7
   H+ + FAD + Myristoyl-CoA <-> FADH2 + (2E)-Tetradecenoyl-CoA  (cytosol)
   Genes: 2776381470 or 2776382342 or 2776382577 or 2776383301 or 2776383347 or 2776383399
   KEGG R03990; MetaNetX MNXR95300

14. (S)-3-Hydroxytetradecanoyl-CoA hydro-lyase, EC 4.2.1.74
   (S)-3-Hydroxytetradecanoyl-CoA <-> H2O + (2E)-Tetradecenoyl-CoA  (cytosol)
   Genes: 2776381616
   KEGG R04740; MetaNetX MNXR97891

15. 3-Methylbutanoyl-CoA:(acceptor) 2,3-oxidoreductase, EC 1.3.8.4
   H+ + FAD + Isovaleryl-CoA -> FADH2 + Dimethylacryloyl-CoA  (cytosol)
   Genes: 2776381470 or HMPREF3201_00478 or 2776382342 or 2776382577 or 2776383301 or 2776383347 or 2776383399
   KEGG R04095; MetaNetX MNXR95318

16. 3-Hydroxyisopentyl-CoA hydro-lyase, EC 4.2.1.17
   3-Hydroxyisovaleryl-CoA <-> H2O + H+ + Dimethylacryloyl-CoA  (cytosol)
   Genes: 2776381616
   KEGG R04137; MetaNetX MNXR97882

17. (2S,3S)-3-Hydroxy-2-methylbutanoyl-CoA hydro-liase, EC 4.2.1.150
   2-methyl-3-hydroxy-butyryl-CoA <-> H2O + Tiglyl-CoA  (cytosol)
   Genes: 2776381616
   KEGG R04204; MetaNetX MNXR97894

18. Enoyl-CoA-hydratase-1, EC 4.2.1.17
   H2O + H+ + Tiglyl-CoA <-> 3-Hydroxy-2-methyl-butyryl-CoA  (cytosol)
   Genes: 2776381616

19. (S)-3-Hydroxyisobutyryl-CoA hydro-lyase, EC 4.2.1.150
   H2O + Methacrylyl-CoA <-> (S)-3-Hydroxyisobutyryl-CoA  (cytosol)
   Genes: 2776381616
   MetaNetX MNXR97885

20. (S)-3-Hydroxyhexadecanoyl-CoA:NAD+ oxidoreductase, EC 1.1.1.35
   NAD + (S)-3-Hydroxyhexadecanoyl-CoA <-> H+ + NADH + 3-Oxopalmitoyl-CoA  (cytosol)
   Genes: 2776381615
   KEGG R04737; MetaNetX MNXR100548

21. (S)-3-Hydroxydodecanoyl-CoA:NAD+ oxidoreductase, EC 1.1.1.35
   NAD + (S)-3-Hydroxydodecanoyl-CoA <-> H+ + NADH + 3-Oxododecanoyl-CoA  (cytosol)
   Genes: 2776381615
   KEGG R04741; MetaNetX MNXR100546

22. (S)-Hydroxydecanoyl-CoA:NAD+ oxidoreductase, EC 1.1.1.35
   NAD + (S)-Hydroxydecanoyl-CoA <-> H+ + NADH + 3-Oxodecanoyl-CoA  (cytosol)
   Genes: 2776381615
   KEGG R04743; MetaNetX MNXR100545

23. (S)-Hydroxydecanoyl-CoA hydro-lyase, EC 4.2.1.74
   (S)-Hydroxydecanoyl-CoA <-> H2O + (2E)-Decenoyl-CoA  (cytosol)
   Genes: 2776381616
   KEGG R04744; MetaNetX MNXR97889

24. Decanoyl-CoA:(acceptor) 2,3-oxidoreductase, EC 1.3.8.7
   H+ + FAD + Decanoyl-CoA <-> FADH2 + (2E)-Decenoyl-CoA  (cytosol)
   Genes: 2776381470 or 2776382342 or 2776382577 or 2776383301 or 2776383347 or 2776383399
   KEGG R04754; MetaNetX MNXR109095

25. (S)-Hydroxyoctanoyl-CoA:NAD+ oxidoreductase, EC 1.1.1.35
   NAD + (S)-Hydroxyoctanoyl-CoA <-> H+ + NADH + 3-Oxooctanoyl-CoA  (cytosol)
   Genes: 2776381615
   KEGG R04745; MetaNetX MNXR100544

26. (S)-Hydroxyhexanoyl-CoA:NAD+ oxidoreductase, EC 1.1.1.35
   NAD + (S)-Hydroxyhexanoyl-CoA <-> H+ + NADH + 3-Oxohexanoyl-CoA  (cytosol)
   Genes: 2776381615
   KEGG R04748; MetaNetX MNXR100543

27. (S)-Hydroxyhexanoyl-CoA hydro-lyase, EC 4.2.1.74
   (S)-Hydroxyhexanoyl-CoA <-> H2O + (2E)-Hexenoyl-CoA  (cytosol)
   Genes: 2776381616
   KEGG R04749; MetaNetX MNXR97886

28. Hexanoyl-CoA:(acceptor) 2,3-oxidoreductase, EC 1.3.8.1
   H+ + FAD + Hexanoyl-CoA <-> FADH2 + (2E)-Hexenoyl-CoA  (cytosol)
   Genes: 2776381470 or HMPREF3201_00478 or 2776382342 or 2776382577 or 2776383301 or 2776383347 or 2776383399
   KEGG R04751; MetaNetX MNXR109093

29. 3alpha,7alpha,24-trihydroxy-5beta-cholestanoyl-CoA:NAD+ oxidoreductase, EC 1.1.1.35
   NAD + 3alpha,7alpha,24-Trihydroxy-5beta-cholestanoyl-CoA <-> H+ + NADH + 3alpha,7alpha-Dihydroxy-5beta-24-oxocholestanoyl-CoA  (cytosol)
   Genes: 2776381615
   KEGG R04810; MetaNetX MNXR109134

30. 3alpha,7alpha,12alpha,24-tetrahydroxy-5beta-cholestanoyl-CoA:NAD+ oxidoreductase, EC 1.1.1.35
   NAD + 3alpha,7alpha,12alpha,24-Tetrahydroxy-5beta-cholestanoyl-CoA <-> H+ + NADH + 3alpha,7alpha,12alpha-Trihydroxy-5beta-24-oxocholestanoyl-CoA  (cytosol)
   Genes: 2776381615
   KEGG R04812; MetaNetX MNXR109136

31. 3alpha,7alpha,12alpha,24-tetrahydroxy-5beta-cholestanoyl-CoA:NAD+ oxidoreductase, EC 1.1.1.35
   NAD + (24R,25R)-3alpha,7alpha,12alpha,24-Tetrahydroxy-5beta-cholestan-26- oyl-CoA <-> H+ + NADH + 3alpha,7alpha,12alpha-Trihydroxy-5beta-24-oxocholestanoyl-CoA  (cytosol)
   Genes: 2776381615

32. (3S)-3-Hydroxyacyl-CoA:NAD+ oxidoreductase, EC 1.1.1.35
   NAD + (Hydroxymethylphenyl)succinyl-CoA <-> H+ + NADH + Benzoylsuccinyl-CoA  (cytosol)
   Genes: 2776381615
   KEGG R05575; MetaNetX MNXR109693

33. cis-2-Methyl-5-isopropylhexa-2,5-dienoyl-CoA hydro-lyase, EC 4.2.1.17
   H2O + cis-2-Methyl-5-isopropylhexa-2,5-dienoyl-CoA <-> 3-Hydroxy-2,6-dimethyl-5-methylene-heptanoyl-CoA  (cytosol)
   Genes: 2776381616
   KEGG R06411; MetaNetX MNXR110228

34. trans-2-Methyl-5-isopropylhexa-2,5-dienoyl-CoA hydro-lyase, EC 4.2.1.17
   H2O + trans-2-Methyl-5-isopropylhexa-2,5-dienoyl-CoA <-> 3-Hydroxy-2,6-dimethyl-5-methylene-heptanoyl-CoA  (cytosol)
   Genes: 2776381616
   KEGG R06412; MetaNetX MNXR110229

35. (S)-3-hydroxyacyl-CoA:NAD+ oxidoreductase, EC 1.1.1.157
   H+ + NADH + 3-Oxoadipyl-CoA -> NAD + (3S)-3-Hydroxyadipyl-CoA  (cytosol)
   Genes: 2776381615
   KEGG R06941; MetaNetX MNXR100555

36. (3S)-3-hydroxyacyl-CoA hydro-lyase, EC 4.2.1.17
   H2O + 5-Carboxy-2-pentenoyl-CoA <-> H+ + (3S)-3-Hydroxyadipyl-CoA  (cytosol)
   Genes: 2776381616
   MetaNetX MNXR110666

37. (3S)-3-Hydroxyacyl-CoA:NAD+ oxidoreductase, EC 1.1.1.35
   NAD + (S)-3-Hydroxyacyl-CoA <-> H+ + NADH + 3-Oxoacyl-CoA  (cytosol)
   Genes: 2776381615
   KEGG R01778; MetaNetX MNXR100551

38. (3S)-3-Hydroxyacyl-CoA hydro-lyase, EC 4.2.1.74
   (S)-3-Hydroxyacyl-CoA <-> H2O + trans-2-Enoyl-CoA  (cytosol)
   Genes: 2776381616
   KEGG R02685; MetaNetX MNXR107667

39. (3R)-3-Hydroxyacyl-CoA hydro-lyase, EC 4.2.1.17
   (R)-3-Hydroxyacyl-CoA <-> H2O + cis-2,3-Dehydroacyl-CoA  (cytosol)
   Genes: 2776381616
   KEGG R03224; MetaNetX MNXR108030

40. Propanoyl-CoA:(acceptor) 2,3-oxidoreductase, EC 1.3.8.7
   2 H+ + Propionyl-CoA + Electron-transferring flavoprotein -> Acrylyl-CoA + Reduced electron-transferring flavoprotein  (cytosol)
   Genes: 2776381470 or 2776382342 or 2776382577 or 2776383301 or 2776383347 or 2776383399
   KEGG R04432; MetaNetX MNXR108886

41. (S)-3-Hydroxytetradecanoyl-CoA:NAD+ oxidoreductase, EC 1.1.1.35
   H+ + NADH + 3-Oxotetradecanoyl-CoA -> NAD + (S)-3-Hydroxytetradecanoyl-CoA  (cytosol)
   Genes: 2776381615
   KEGG R04739; MetaNetX MNXR100547

42. rxn07679, EC 4.2.1.74
   3-Hydroxy-OPC8-CoA <-> H2O + trans-2-Enoyl-OPC8-CoA  (cytosol)
   Genes: 2776381616
   KEGG R07889; MetaNetX MNXR111472

43. rxn07680, EC 1.1.1.35
   NAD + 3-Hydroxy-OPC8-CoA <-> H+ + NADH + 3-Oxo-OPC8-CoA  (cytosol)
   Genes: 2776381615
   KEGG R07890; MetaNetX MNXR111473

44. rxn07683, EC 4.2.1.74
   3-Hydroxy-OPC6-CoA <-> H2O + trans-2-Enoyl-OPC6-CoA  (cytosol)
   Genes: 2776381616
   KEGG R07893; MetaNetX MNXR111476

45. rxn07684, EC 1.1.1.35
   NAD + 3-Hydroxy-OPC6-CoA <-> H+ + NADH + 3-Oxo-OPC6-CoA  (cytosol)
   Genes: 2776381615
   KEGG R07894; MetaNetX MNXR111477

46. rxn07687, EC 4.2.1.74
   3-Hydroxy-OPC4-CoA <-> H2O + trans-2-Enoyl-OPC4-CoA  (cytosol)
   Genes: 2776381616
   KEGG R07897; MetaNetX MNXR111480

47. rxn07688, EC 1.1.1.35
   NAD + 3-Hydroxy-OPC4-CoA <-> H+ + NADH + 3-Oxo-OPC4-CoA  (cytosol)
   Genes: 2776381615
   KEGG R07898; MetaNetX MNXR111481

48. 3-hydroxy-5-methylhex-4-enoyl-CoA hydro-lyase, EC 4.2.1.17
   H2O + (2E)-5-Methylhexa-2,4-dienoyl-CoA <-> 3-Hydroxy-5-methylhex-4-enoyl-CoA  (cytosol)
   Genes: 2776381616
   KEGG R08093; MetaNetX MNXR111672

49. 3-hydroxy-5-methylhex-4-enoyl-CoA:NAD+ oxidoreductase, EC 1.1.1.35
   NAD + 3-Hydroxy-5-methylhex-4-enoyl-CoA <-> H+ + NADH + 5-Methyl-3-oxo-4-hexenoyl-CoA  (cytosol)
   Genes: 2776381615
   KEGG R08094; MetaNetX MNXR111673

50. acyl-CoA dehydrogenase (octadecanoyl-CoA), EC 1.3.8.7
   2 H+ + FAD + strcoa -> FADH2 + (2E)-Octadecenoyl-CoA  (cytosol)
   Genes: 2776381470 or 2776382342 or 2776382577 or 2776383301 or 2776383347 or 2776383399

51. 3-hydroxyacyl-CoA dehydratase (3-hydroxyoctadecanoyl-CoA), EC 4.2.1.17
   (S)-3-Hydroxyoctadecanoyl-CoA <-> H2O + (2E)-Octadecenoyl-CoA  (cytosol)
   Genes: 2776381616

52. 3-hydroxyacyl-CoA dehydrogenase (3-oxooctadecanoyl-CoA), EC 1.1.1.35
   NAD + (S)-3-Hydroxyoctadecanoyl-CoA -> H+ + NADH + 3-Oxostearoyl-CoA  (cytosol)
   Genes: 2776381615

53. Enoyl-CoA hydratase, EC 4.2.1.17
   H2O + H+ + Methacrylyl-CoA <-> 3-Hydroxyisobutyryl-CoA  (cytosol)
   Genes: 2776381616

54. 3-Hydroxy-2-methylpropanoate:NAD+ oxidoreductase, EC 1.1.1.35
   NAD + (2R)-3-hydroxy-2-methylpropanoate <-> H+ + NADH + (2S)-2-methyl-3-oxopropanoate  (cytosol)
   Genes: 2776381615